Benzoate degradation in Bacteroidales bacterium 52 46 (metagenomic species pangenome msp_1052)
Subsystem of Gut microbiome atlas model msp_1052, a genome-scale metabolic model of Bacteroidales bacterium 52 46 (metagenomic species pangenome msp_1052). It holds 5 reactions.
The model file names no subsystems; reactions are grouped by the subsystem or pathway that their identifiers have in BiGG, VMH, KEGG or MetaCyc, so a group may be only a fragment of its pathway.

- H2O + 2-Hydroxymuconic semialdehyde → Formate + H+ + Oxopent-4-enoate in the cytosol. 2-hydroxymuconic semi-aldehyde (EC 3.7.1.9), no gene assigned.
- H+ + 4-Carboxymuconolactone ⇌ CO2 + 3-oxoadipate-enol-lactone in the cytosol. 4-Carboxymuconolactone carboxy-lyase (EC 4.1.1.44), no gene assigned.
- H2O + 3-oxoadipate-enol-lactone → H+ + 3-Oxoadipate in the cytosol. 4-Carboxymethylbut-3-en-4-olide enol-lactonohydrolase (EC 3.1.1.24), no gene assigned.
- NADH + O2 + H+ + Benzoate → NAD + cis-1,2-dihydroxybenzoate in the cytosol. benzoate 1,2-dioxygenase (EC 1.14.12.10), no gene assigned.
- NADPH + O2 + H+ + Benzoate → NADP + cis-1,2-dihydroxybenzoate in the cytosol. rxn03898 (EC 1.14.12.10), no gene assigned.